One subsystem of AGORA2 Bacillus atrophaeus str Dugway, a genome-scale metabolic model of Bacillus atrophaeus str Dugway, version 2.01: 6 reactions and 6 genes.

reaction | equation | compartment | EC | gene rule | PMID
Oxaloacetate Decarboxylase | H+ + Oxaloacetate => CO2 + Pyruvate | cytosol | 1.1.1.38, 1.1.1.40, 4.1.1.-, 4.1.1.3 | BATR_RS05840 | -
Propanoate:CoA ligase (AMP-forming) irreversible | ATP + H+ + Propionate => Propinol adenylate + Diphosphate | cytosol | - | BATR_RS13745 | -
Propinol Adenylate:Coa Ligase (AMP-Forming) Ec:6.2.1.17 Ec:6.2.1.1 | Propinol adenylate + CoA <=> AMP + H+ + Propanoyl-CoA | cytosol | 6.2.1.17 | BATR_RS13745 | -
ATP:(R)-Glycerate 3-Phosphotransferase Ec:2.7.1.31 | ATP + D-glycerate => 3-Phospho-D-glycerate + ADP + H+ | cytosol | 2.7.1.31 | WP_013390707.1 or BATR_RS05050 or BATR_RS02520 | -
Isocitrate:NADP+ Oxidoreductase (Decarboxylating) Ec:1.1.1.42 | Isocitrate + NADP+ <=> oxalatosuccinate(3-) + H+ + NADPH | cytosol | 1.1.1.42 | BATR_RS10810 | -
Oxalosuccinate:NADP+ Oxidoreductase (Decarboxylating) Ec:1.1.1.42 | oxalatosuccinate(3-) + H+ => 2-Oxoglutarate + CO2 | cytosol | 1.1.1.42 | BATR_RS10810 | -

Genes: BATR_RS05840, BATR_RS10810, BATR_RS13745, WP_013390707.1, BATR_RS05050, BATR_RS02520

Subsystem: Unassigned